EMBL GEMs Prevotella oralis ATCC 33269: Reactions with no subsystem
Organism: Prevotella oralis ATCC 33269
11 reactions and 6 genes.

reaction | equation | compartment | EC | gene rule | PMID
Cysteine transaminase irreversible | L-Glutamate + Mercaptopyruvate -> 2-Oxoglutarate + L-Cysteine | cytosol | 2.6.1.3 | - | -
Biomass reaction | 0.000215957 10-Formyltetrahydrofolate + 0.497466 L-Alanine + 0.000215957 S-Adenosyl-L-methionine + 0.286451 L-Arginine + 0.233442 L-Asparagine + 0.233442 L-Aspartate + 52.4155 ATP + 0.00504062 Calcium + 0.00504062 Chloride + 0.000557809 CoA + 9.68419e-05 Co2+ + 0.129292 CTP + 0.000686609 Cu2+ + 0.0886878 L-Cysteine + 0.0253397 DATP + 0.0261638 DCTP + 0.0261638 DGTP + 0.0253397 DTTP + 0.000215957 FAD + 0.00650293 Fe2+ + 0.00756142 Fe3+ + 0.254849 L-Glutamine + 0.254849 L-Glutamate + 0.59329 Glycine + 0.208303 GTP + 47.0666 H2O + 0.0917461 L-Histidine + 0.281354 L-Isoleucine + 0.189029 Potassium + 0.436303 L-Leucine + 0.332324 L-Lysine + 0.148832 L-Methionine + 0.00840103 Magnesium + 0.000215957 5,10-Methylenetetrahydrofolate + 0.000669178 Mn2+ + 9.68419e-05 Menaquinol 8 + 0.00177318 NAD+ + 0.000432883 NADP+ + 0.179414 L-Phenylalanine + 0.214074 L-Proline + 0.000215957 Pyridoxal 5'-phosphate + 0.000215957 Riboflavin + 0.208977 L-Serine + 0.004201 Sulfate + 0.000215957 5,6,7,8-Tetrahydrofolate + 0.000215957 Thiamine diphosphate + 0.245675 L-Threonine + 0.0550478 L-Tryptophan + 0.133541 L-Tyrosine + 0.0968419 Undecaprenyl-diphospho-N-acetylmuramoyl-(N-acetylglucosamine)-L-ala-D-glu-meso-2,6-diaminopimeloyl-D-ala-D-ala + 0.139553 UTP + 0.409798 L-Valine + 0.000330231 Zinc -> 52.2462 ADP + 52.2462 H+ + 52.242 Phosphate + 0.749462 Diphosphate | cytosol | - | - | -
Glutathione peroxidase | Oxidized glutathione + 2 H2O <-> 2 Reduced glutathione + Hydrogen peroxide | extracellular space | - | HMPREF0663_RS07550 | -
3 hydroxyacyl CoA dehydrogenase  acetoacetyl CoA | Acetoacetyl-CoA + H+ + NADH <-> NAD+ + S 3 Hydroxybutyryl CoA | cytosol | - | - | -
3 hydroxyacyl CoA dehydratase  3 hydroxybutanoyl CoA | S 3 Hydroxybutyryl CoA <-> Crotonoyl-CoA + H2O | cytosol | - | - | -
IMP cyclohydrolase | 5-Formamido-1-(5-phospho-D-ribosyl)imidazole-4-carboxamide -> H2O + IMP | cytosol | 3.5.4.10 | HMPREF0663_RS06900 | -
Nicotinate phosphoribosyltransferase | Nicotinate D-ribonucleotide + Diphosphate <-> H+ + Nicotinate + 5-Phospho-alpha-D-ribose 1-diphosphate | cytosol | - | - | -
Phosphoglycerate kinase | 3-Phospho-D-glyceroyl phosphate + ADP <-> 3-Phospho-D-glycerate + ATP | cytosol | - | HMPREF0663_RS09110 | -
Phosphoglycerate mutase | 3-Phospho-D-glycerate <-> D-Glycerate 2-phosphate | cytosol | 5.4.2.12 | HMPREF0663_RS08125 | -
Ferredoxin : nadp reductase | H+ + NADH + 2 NADP+ + Ferredoxin (reduced form 4:2) -> NAD+ + 2 NADPH + Ferredoxin (oxidized form 4:2) | cytosol | - | HMPREF0663_RS10185 | -
Pyruvate synthase | CoA + Pyruvate + Ferredoxin (oxidized form 4:2) <-> Acetyl-CoA + CO2 + H+ + Ferredoxin (reduced form 4:2) | cytosol | - | nifJ | -